Citric Acid Cycle in an organism or community that the file does not name
Subsystem of E. coli iJR904 (bioasp/meneco-pp), a genome-scale metabolic model of an organism or community that the file does not name. It holds 9 reactions.
The model file names no subsystems; reactions are grouped by the subsystem or pathway that their identifiers have in BiGG, VMH, KEGG or MetaCyc, so a group may be only a fragment of its pathway.

1. 2-Oxogluterate dehydrogenase (AKGDH), EC 1.2.1.52, 1.2.4.2, 1.8.1.4
   2-Oxoglutarate + Coenzyme A + Nicotinamide adenine dinucleotide -> CO2 + Succinyl-CoA + Nicotinamide adenine dinucleotide - reduced  (cytosol)

2. Fumarate reductase (FRD2)
   Fumarate + Menaquinol 8 -> Succinate + Menaquinone 8  (cytosol)

3. Fumarate reductase (FRD3), EC 1.3.99.1
   2-Demethylmenaquinol 8 + Fumarate -> Succinate + 2-Demethylmenaquinone 8  (cytosol)

4. Malate dehydrogenase (MDH), EC 1.1.1.299, 1.1.1.37
   mal-L + Nicotinamide adenine dinucleotide <-> H+ + Oxaloacetate + Nicotinamide adenine dinucleotide - reduced  (cytosol)

5. Citrate synthase (CS), EC 2.3.3.1, 2.3.3.16, 2.3.3.3
   Acetyl-CoA + H2O + Oxaloacetate -> H+ + Citrate + Coenzyme A  (cytosol)

6. Aconitase (half-reaction A, Citrate hydro-lyase) (ACONTa), EC 4.2.1.3
   Citrate <-> H2O + acon-C  (cytosol)

7. Aconitase (half-reaction B, Isocitrate hydro-lyase) (ACONTb), EC 4.2.1.3
   acon-C + H2O <-> Isocitrate  (cytosol)

8. Citrate lyase (CITL), EC 4.1.3.6
   Citrate -> Acetate + Oxaloacetate  (cytosol)

9. Malate dehydrogenase (ubiquinone 8 as acceptor) (MDH2)
   mal-L + Ubiquinone-8 -> Ubiquinol-8 + Oxaloacetate  (cytosol)